One subsystem of KBase model GCF_000013745.1, a genome-scale metabolic model of Rhodopseudomonas palustris BisB18: 7 reactions and 4 genes.
The model file names no subsystems; reactions are grouped by the subsystem or pathway that their identifiers have in BiGG, VMH, KEGG or MetaCyc, so a group may be only a fragment of its pathway.

1. Undecaprenyl-diphosphate phosphohydrolase, EC 3.6.1.27
   H2O + Bactoprenyl diphosphate -> Phosphate + 2 H+ + Undecaprenylphosphate  (cytosol)
   Genes: RPC_RS02215

2. UDPMurAc(oyl-L-Ala-D-gamma-Glu-L-Lys-D-Ala-D-Ala):undecaprenyl-phosphate phospho-N-acetylmuramoyl-pentapeptide-transferase, EC 2.7.8.13
   Undecaprenylphosphate + UDPMurAc(oyl-L-Ala-D-gamma-Glu-L-Lys-D-Ala-D-Ala) <-> UMP + MurAc(oyl-L-Ala-D-gamma-Glu-L-Lys-D-Ala-D-Ala)-diphospho- undecaprenol  (cytosol)
   Genes: RPC_RS10945

3. UDP-N-acetylmuramoyl-L-alanyl-gamma-D-glutamyl-meso-2,6-diaminopimeloyl-D-alanyl-D-alanine:undecaprenyl-phosphate phospho-N-acetylmuramoyl-pentapeptide-transferase, EC 2.7.8.13
   Undecaprenylphosphate + UDP-N-acetylmuramoyl-L-alanyl-D-glutamyl-6-carboxy-L-lysyl-D-alanyl- D-alanine <-> UMP + Undecaprenyl-diphospho-N-acetylmuramoyl-L-alanyl-D-glutamyl-meso-2-6-diaminopimeloyl-D-alanyl-D-alanine  (cytosol)
   Genes: RPC_RS10945

4. UDP-N-acetyl-D-glucosamine:undecaprenyl-diphospho-N-acetylmuramoyl-L-alanyl-gamma-D-glutamyl-meso-2,6-diaminopimeloyl-D-alanyl-D-alanine 4-beta-N-acetylglucosaminlytransferase, EC 2.4.1.227
   UDP-N-acetylglucosamine + Undecaprenyl-diphospho-N-acetylmuramoyl-L-alanyl-D-glutamyl-meso-2-6-diaminopimeloyl-D-alanyl-D-alanine <-> UDP + Undecaprenyl-diphospho-N-acetylmuramoyl--N-acetylglucosamine-L-ala-D-glu-meso-2-6-diaminopimeloyl-D-ala-D-ala  (cytosol)
   Genes: RPC_RS16590

5. Undecaprenyl-diphospho-N-acetylmuramoyl-(N-acetylglucosamine)-, EC 6.3.1.2
   ATP + NH3 + Undecaprenyl-diphospho-N-acetylmuramoyl--N-acetylglucosamine-L-ala-D-glu-meso-2-6-diaminopimeloyl-D-ala-D-ala -> ADP + Phosphate + H+ + Undecaprenyl-diphospho-N-acetylmuramoyl-(N-acetylglucosamine)-L-alanyl-D-glutaminyl-meso-2,6-diaminopimeloyl-D-alanyl-D-alanine  (cytosol)
   Genes: RPC_RS11930

6. UDP-N-acetyl-D-glucosamine:N-acetyl-alpha-D-muramyl(oyl-L-Ala-gamma-D-Glu-L-Lys-D-Ala-D-Ala)-diphosphoundecaprenol 4-beta-N-acetylglucosaminlytransferase, EC 2.4.1.227
   UDP-N-acetylglucosamine + MurAc(oyl-L-Ala-D-gamma-Glu-L-Lys-D-Ala-D-Ala)-diphospho- undecaprenol <-> UDP + Undecaprenyl-diphospho-N-acetylmuramoyl-(N-acetylglucosamine)-L-alanyl-gamma-D-glutamyl-L-lysyl-D-alanyl-D-alanine  (cytosol)
   Genes: RPC_RS16590

7. Undecaprenyl-diphospho-N-acetylmuramoyl-(N-acetylglucosamine)-L-alanyl-gamma-D-glutamyl-L-lysyl-D-alanyl-D-alanine:ammonia ligase (ADP-forming), EC 6.3.5.-
   ATP + NH3 + Undecaprenyl-diphospho-N-acetylmuramoyl-(N-acetylglucosamine)-L-alanyl-gamma-D-glutamyl-L-lysyl-D-alanyl-D-alanine -> ADP + Phosphate + H+ + Undecaprenyl-diphospho-N-acetylmuramoyl-(N-acetylglucosamine)-L-alanyl-D-isoglutaminyl-L-lysyl-D-alanyl-D-alanine  (cytosol)
   Genes: RPC_RS11930

Subsystem: Peptidoglycan biosynthesis